# Phosphotransferase system (PTS) - Pseudoalteromonas sp. LC2018020214
KEGG pathway pslc02060
Organism: Pseudoalteromonas sp. LC2018020214 (Prokaryotes > Bacteria > other Gammaproteobacteria > Pseudoalteromonas)
Projected from a reference pathway through KEGG orthologs, so not all of it need apply to this organism.
Class: Environmental Information Processing > Membrane transport

The phosphoenolpyruvate (PEP)-dependent phosphotransferase system (PTS) is a major mechanism used by bacteria for uptake of carbohydrates, particularly hexoses, hexitols, and disaccharides, where the source of energy is from PEP. The PTS consists of two general components, enzyme I (EI) and histidine phosphocarrier protein (HPr), and of membrane-bound sugar specific permeases (enzymes II). Each enzyme II (EII) complex consists of one or two hydrophobic integral membrane domains (domains C and D) and two hydrophilic domains (domains A and B). EII complexes may exist as distinct proteins or as a single multidomain protein. The PTS catalyzes the uptake of carbohydrates and their conversion into their respective phosphoesters during transport. There are four successive phosphoryl transfers in the PTS. Initial autophosphorylation of EI, using PEP as a substrate, is followed by transfer of the phosphoryl group from EI to HPr. EIIA catalyzes the self-phosphoryl transfer from HPr after which the phosphoryl group is transferred to histidine or cysteine residues of EIIB. The sugar is transported through the membrane-bound EIIC and is phosphorylated by the appropriate sugar-specific EIIB.

## Interactions and regulation (reference wiring, genes placed by orthology)
- D-Glucose is linked to JG479_06920 [crr] (relation type not given).
- JG479_06920 [crr] is linked to D-Glucose 6-phosphate (relation type not given).
- Maltose/D-Glucose is linked to JG479_06920 [crr] (relation type not given).
- JG479_06920 [crr] is linked to Maltose 6'-phosphate/D-Glucose 6-phosphate (relation type not given).
- ptsP activates JG479_02885 [ptsO] by phosphorylation.
- JG479_02885 [ptsO] activates ptsN by phosphorylation.
- Arbutin/Salicin/Cellobiose is linked to JG479_06920 [crr] (relation type not given).
- JG479_06920 [crr] is linked to Arbutin 6-phosphate/Salicin 6-phosphate/6-Phospho-beta-D-glucosyl-(1,4)-D-glucose (relation type not given).
- Nitrogen is linked to ptsN (relation type not given).
- alpha,alpha-Trehalose is linked to JG479_06920 [crr] (relation type not given).
- JG479_06920 [crr] is linked to alpha,alpha'-Trehalose 6-phosphate (relation type not given).
- N-Acetylmuramate is linked to JG479_06920 [crr] (relation type not given).
- JG479_06920 [crr] is linked to N-Acetylmuramic acid 6-phosphate (relation type not given).

## Genes
- JG479_06920: PTS glucose transporter subunit IIA [K02777; EC 2.7.1.-]
- ptsP (JG479_04275): (GenBank) phosphoenolpyruvate--protein phosphotransferase [K08484; EC 2.7.3.9]
- JG479_02885: HPr family phosphocarrier protein [K08485]
- ptsN (JG479_02895): (GenBank) PTS IIA-like nitrogen regulatory protein PtsN [K02806; EC 2.7.1.-]
